One subsystem of Generated by homology with MetaCyc database (JunGeng/Microbiota-D3), a genome-scale metabolic model of Streptococcus anginosus C238: 3 reactions and 4 genes.

reaction | equation | compartment | EC | gene rule | PMID
malonic semialdehyde reductase;malonate semialdehyde reductase;3-hydroxypropionate:NADP+ oxidoreductase | 3-oxopropanoate + NADPH + H+ -> 3-hydroxypropanoate + NADP+ | system | 1.1.1.298 | WP_003038578.1 | -
acetyl-CoA carboxyltransferase;acetyl-CoA carboxylase;acetyl-CoA carboxytransferase;acetyl/propionyl-coa carboxylase alpha chain;Biotin carboxylase;acetyl CoA carboxytransferase | acetyl-CoA + a [BCCP dimer]-N6-carboxybiotinyl-L-lysine -> malonyl-CoA + a [BCCP dimer]-N6-biotinyl-L-lysine | system | 2.1.3.15 | WP_003033804.1 or WP_003033814.1 | -
biotin carboxylase;Biotin carboxylase | ATP + hydrogencarbonate + a [BCCP dimer]-N6-biotinyl-L-lysine -> ADP + H+ + phosphate + a [BCCP dimer]-N6-carboxybiotinyl-L-lysine | system | 6.3.4.14 | WP_020999463.1 | -

Genes: WP_003038578.1, WP_003033804.1, WP_003033814.1, WP_020999463.1

Subsystem: glyoxylate assimilation